AGORA2 Enterococcus faecium EnGen0316: Starch and sucrose metabolism
Organism: Enterococcus faecium EnGen0316
12 reactions and 24 genes.

reaction | equation | compartment | EC | gene rule | PMID
1,4-beta-D-Glucan glucohydrolase | cellobiose + Water => 2 D-glucose | cytosol | 3.2.1.21 | UKG_RS05510 or WP_002296776.1 or WP_002287583.1 or UKG_RS18155 or UKG_RS06745 or UKG_RS12630 or UKG_RS06915 | -
Dextrin 6-alpha-D-glucanohydrolase | 5 Water + starch, structure 1 (1,6-{7[1,4-Glc], 4[1,4-Glc]}) <=> 1,4-alpha-D-glucan + 5 D-glucose | cytosol | - | E6A31_RS11965 | -
beta-glucosidase (methyl-alpha-D-glucoside) | Water + alpha-Methyl-D-glucoside <=> D-glucose + methanol | cytosol | 3.2.1.21 | UKG_RS05510 or WP_002296776.1 or WP_002287583.1 or UKG_RS06745 or UKG_RS18155 or UKG_RS12630 or UKG_RS06915 | -
beta-glucosidase | Water + beta-Methylglucoside <=> D-glucose + methanol | cytosol | 3.2.1.21 | UKG_RS06745 or UKG_RS18155 or UKG_RS12630 or UKG_RS06915 or WP_002296776.1 or UKG_RS05510 or WP_002287583.1 | -
Maltose phosphorylase | Maltose + hydrogenphosphate <=> beta D-Glucose 1-phosphate + D-glucose | cytosol | 2.4.1.8 | (UKG_RS05930 or UKG_RS10185) and (UKG_RS05930 or UKG_RS10185 or E6A31_RS01735) | -
alpha,alpha-Trehalose:orthophosphate beta-D-glucosyltransferase | hydrogenphosphate + Trehalose <=> beta D-Glucose 1-phosphate + D-glucose | cytosol | 2.4.1.64 | (E6A31_RS01735 or UKG_RS10185 or UKG_RS05930) and (UKG_RS10185 or UKG_RS05930) | -
Sucrose:sucrose 1F-beta-D-fructosyltransferase | 2 Sucrose <=> 1F-beta-D-Fructosylsucrose + D-glucose | cytosol | - | UKG_RS12305 or E6A31_RS10735 | -
3 phospho D glyceroyl phosphate alpha D glucose 1 phosphate 6 phosphotransferase | 3-Phospho-D-glyceroyl phosphate + D-Glucose 1-phosphate <=> 3-Phospho-D-glycerate + Alpha-D-Glucose 1,6-bisphosphate | cytosol | - | UKG_RS08580 or pfkA | -
Alpha-Glucosidase | Water + Maltose => 2 D-glucose | cytosol | 3.2.1.20 | (UKG_RS16480 or WP_002286071.1) or (UKG_RS11545 or E6A31_RS12080) | -
maltose-6-phosphate hydrolase | Water + Maltose 6-phosphate => D-Glucose 6-phosphate + D-glucose | cytosol | 3.2.1.122 | UKG_RS18300 or WP_002303716.1 | -
maltose O-acetyltransferase | Acetyl-CoA + Maltose <=> Acetyl-maltose + Coenzyme A | cytosol | 2.3.1.79 | UKG_RS04735 or WP_002301156.1 | -
trehalose-6-phosphate hydrolase | Water + alpha,alpha-Trehalose 6-phosphate => D-Glucose 6-phosphate + D-glucose | cytosol | 3.2.1.93 | UKG_RS06120 | -

Genes: UKG_RS05510, WP_002296776.1, WP_002287583.1, UKG_RS18155, UKG_RS06745, UKG_RS12630, UKG_RS06915, E6A31_RS11965, UKG_RS08580, pfkA, UKG_RS16480, WP_002286071.1, UKG_RS11545, E6A31_RS12080, UKG_RS18300, WP_002303716.1, UKG_RS04735, WP_002301156.1, UKG_RS05930, UKG_RS10185, E6A31_RS01735, UKG_RS12305, E6A31_RS10735, UKG_RS06120